Cholesterol degradation in an organism or community that the file does not name
Subsystem of model_Formicicum_BIT2 (pg42876/Formicicum_project), a genome-scale metabolic model of an organism or community that the file does not name. It holds 6 reactions and 6 genes.
The model file names no subsystems; reactions are grouped by the subsystem or pathway that their identifiers have in BiGG, VMH, KEGG or MetaCyc, so a group may be only a fragment of its pathway.

- 3 H+ + CoA + ATP + 3-[(3aS,4S,7aS)-7a-Methyl-1,5-dioxo-octahydro-1H-inden-4-yl]propanoic acid => AMP + Diphosphate + 3-[(3aS,4S,7aS)-7a-Methyl-1,5-dioxo-octahydro-1H-inden-4-yl]propanoyl-CoA; in the cytosol. atp_c + coa_c + 3.0 h_c + hip_c → amp_c + ppi_c + hipcoa_c, encoded by EKF84717 or EKF86099 or EKF85417.
- NAD+ + CoA-24-hydroxy-cholest-4-en-3-one C8 side chain => H+ + NADH + CoA-24-one-cholest-4-en-3-one C8 side chain in the cytosol. nad_c + hcholc8coa_c → h_c + nadh_c + ocholc8coa_c, encoded by EKF86263.
- CoA + CoA-24-one-cholest-4-en-3-one C8 side chain => Propanoyl-CoA + CoA-cholest-4-en-3-one C5 side chain in the cytosol. coa_c + ocholc8coa_c → ppcoa_c + cholc5coa_c, encoded by EKF84814.
- NAD+ + CoA-22-hydroxy-cholest-4-en-3-one C5 side chain => H+ + CoA-22-one-cholest-4-en-3-one C5 side chain + NADH in the cytosol. nad_c + hcholc5coa_c → h_c + nadh_c + ocholc5coa_c, encoded by EKF86263.
- 3 H+ + CoA + ATP + 26-Carboxycholest-4-en-3-one => CoA-cholest-4-en-3-one C8 side chain + Phosphate + ADP in the cytosol. atp_c + coa_c + 3.0 h_c + cchol_c → adp_c + pi_c + cholc8coa_c, encoded by EKF86941 or EKF84717 or EKF86099 or EKF85417.
- CoA-20-hydroxy-cholest-4-en-3-one C5 side chain => 4 H+ + Propanoyl-CoA + Androst-4-ene-3,17-dione in the cytosol. hcholc3coa_c → 4.0 h_c + ppcoa_c + andrstndn_c, encoded by EKF84814.